One subsystem of AGORA2 Streptococcus mitis SK569, a genome-scale metabolic model of Streptococcus mitis SK569, version 2.01: 3 reactions and 2 genes.

1. 6, 7-Dihydropteridine Reductase, EC 1.5.1.34
   6,7-dihydrobiopterin + H+ + NADH -> NAD+ + 5,6,7,8-tetrahydrobiopterin  (cytosol)
   Genes: HMPREF9959_RS06125

2. GTP Cyclohydrolase I, EC 3.5.4.16
   GTP + H2O -> 7,8-dihydroneopterin 3-triphosphate(4-) + Formate + H+  (cytosol)
   Genes: 1035187.4.1659_1.peg

3. NADPH:6, 7-Dihydropteridine Oxidoreductase Ec:1.5.1.34
   6,7-dihydrobiopterin + H+ + NADPH -> NADP+ + 5,6,7,8-tetrahydrobiopterin  (cytosol)
   Genes: HMPREF9959_RS06125

Genes: HMPREF9959_RS06125, 1035187.4.1659_1.peg

Subsystem: Tetrahydrobiopterin metabolism